AGORA2 Streptococcus agalactiae CCUG 37741: Pentose phosphate pathway
Organism: Streptococcus agalactiae CCUG 37741
17 reactions and 26 genes.

- 5-Dehydro-D-gluconate + H+ + NADPH <=> D-gluconate + NADP+ in the cytosol. 5-dehydro-D-gluconate reductase (EC 1.1.1.69), encoded by WP_000139169.1. MetaNetX MNXR7181.
- ATP + 2-deoxy-D-ribose => 2-deoxy-D-ribose 5-phosphate(2-) + ADP + H+ in the cytosol. Deoxyribokinase (EC 2.7.1.15), encoded by SAG0064_RS114505 or WP_000065863.1. Rhea 30874; KEGG R02750; MetaNetX MNXR97781.
- 2-deoxy-D-ribose 5-phosphate(2-) <=> Acetaldehyde + Glyceraldehyde 3-phosphate in the cytosol. 2-Deoxy-D-ribose-5-phosphate acetaldehyde-lyase (EC 4.1.2.4), encoded by SAG0064_RS119130. MetaNetX MNXR50871.
- 2-Dehydro-3-deoxy-D-gluconate 6-phosphate <=> Glyceraldehyde 3-phosphate + Pyruvate in the cytosol. 2-dehydro-3-deoxy-D-gluconate-6-phosphate (EC 4.1.2.14), encoded by 1154813.3.1136_1.peg or 1154813.3.1719_1.peg. MetaNetX MNXR55318.
- Glyceraldehyde 3-phosphate + Sedoheptulose 7-phosphate <=> D-Erythrose 4-phosphate + D-Fructose 6-phosphate in the cytosol. Transaldolase (EC 2.2.1.2), encoded by 1154813.3.1675_41.peg. KEGG R01827; MetaNetX MNXR104715.
- Sedoheptulose 1,7-bisphosphate <=> Dihydroxyacetone phosphate + D-Erythrose 4-phosphate in the cytosol. Sedoheptulose 1,7-bisphosphate D-glyceraldehyde-3-phosphate-lyase (EC 4.1.2.13), encoded by SAG0064_RS114545. MetaNetX MNXR2186.
- D-Erythrose 4-phosphate + D-xylulose 5-phosphate(2-) <=> D-Fructose 6-phosphate + Glyceraldehyde 3-phosphate in the cytosol. Transketolase (EC 2.2.1.1), encoded by 1154813.3.2047_43.peg or 1154813.3.2048_44.peg or 1154813.3.709_42.peg. KEGG R01830; MetaNetX MNXR104869.
- alpha-D-Ribose 5-phosphate + D-xylulose 5-phosphate(2-) <=> Glyceraldehyde 3-phosphate + Sedoheptulose 7-phosphate in the cytosol. Transketolase (EC 2.2.1.1), encoded by 1154813.3.2047_43.peg or 1154813.3.2048_44.peg or 1154813.3.709_42.peg. MetaNetX MNXR104868.
- ATP + Sedoheptulose 7-phosphate => ADP + H+ + Sedoheptulose 1,7-bisphosphate in the cytosol. ATPSedoheptulose 7-phosphate 1-phosphotransferase (EC 2.7.1.11), encoded by SAG0064_RS114695 or SAG0064_RS113075. MetaNetX MNXR4174.
- Sedoheptulose + ATP <=> Sedoheptulose 1-phosphate + ADP + H+ in the cytosol. ATP:Sedoheptulose 1-Phosphotransferase (EC 2.7.1.3), encoded by SAG0064_RS120885. KEGG R03819.
- ATP + D-ribose => ADP + H+ + alpha-D-Ribose 5-phosphate in the cytosol. Ribokinase (EC 2.7.1.15), encoded by WP_000065863.1 or SAG0064_RS114505. MetaNetX MNXR103431.
- ATP + alpha-D-Ribose 5-phosphate <=> AMP + H+ + 5-Phospho-alpha-D-ribose 1-diphosphate in the cytosol. Phosphoribosylpyrophosphate Synthetase (EC 2.7.6.1), encoded by SAG0064_RS114275 or SAG0064_RS121035. MetaNetX MNXR103215.
- alpha-D-Ribose 5-phosphate <=> D-ribulose 5-phosphate(2-) in the cytosol. Ribose-5-Phosphate Isomerase (EC 5.3.1.6), encoded by 1154813.3.645_39.peg. MetaNetX MNXR104084.
- D-ribulose 5-phosphate(2-) <=> D-xylulose 5-phosphate(2-) in the cytosol. Ribulose 5-Phosphate 3-Epimerase (EC 5.1.3.1), encoded by (rpe or SAG0064_RS113320) or (WP_000139165.1 or SAG0064_RS118855). KEGG R01529; MetaNetX MNXR104083.
- phosphate + D-xylulose 5-phosphate(2-) => Acetyl phosphate + Glyceraldehyde 3-phosphate + H2O in the cytosol. D-Xylulose 5-phosphate D-glyceraldehyde-3-phosphate-lyase (EC 4.1.2.22), encoded by SAG0064_RS113210 or WP_001288399.1. MetaNetX MNXR79509.
- ATP + D-ribulose => ADP + H+ + D-ribulose 5-phosphate(2-) in the cytosol. D-Ribulokinase (EC 2.7.1.47), encoded by WP_000280417.1 or SAG0064_RS115135.
- ATP + D-xylulose => ADP + H+ + D-xylulose 5-phosphate(2-) in the cytosol. Xylulokinase (EC 2.7.1.17), encoded by SAG0064_RS113190. KEGG R01639; MetaNetX MNXR105255.

Genes: WP_000139169.1, SAG0064_RS114505, WP_000065863.1, SAG0064_RS119130, 1154813.3.1136_1.peg, 1154813.3.1719_1.peg, SAG0064_RS114545, SAG0064_RS120885, SAG0064_RS114695, SAG0064_RS113075, SAG0064_RS114275, SAG0064_RS121035, WP_000280417.1, SAG0064_RS115135, rpe, SAG0064_RS113320, WP_000139165.1, SAG0064_RS118855, 1154813.3.645_39.peg, 1154813.3.1675_41.peg, 1154813.3.2047_43.peg, 1154813.3.2048_44.peg, 1154813.3.709_42.peg, SAG0064_RS113210, WP_001288399.1, SAG0064_RS113190